Purine metabolism in Saccharomyces cerevisiae S288C
Subsystem of The Consensus Genome-Scale Metabolic Model of Yeast (hongzhonglu/digital_cell_course), a genome-scale metabolic model of Saccharomyces cerevisiae S288C. It holds 77 reactions and 41 genes.

1. 3',5'-cyclic-nucleotide phosphodiesterase (r_0034), EC 3.1.4.53
   3',5'-cyclic dAMP + H2O → dAMP + H+  (cytoplasm)
   Genes: PDE2
   MetaNetX MNXR136084

2. deoxyadenylate kinase (r_1729)
   ATP + dAMP ⇌ ADP + dADP  (cytoplasm)
   Genes: FAP7
   KEGG R01547; MetaNetX MNXR96117

3. guanylate kinase (GMP:dATP) (r_0529), EC 2.7.4.8
   dATP + GMP ⇌ dADP + GDP  (cytoplasm)
   Genes: GUK1
   MetaNetX MNXR100145

4. nucleoside diphosphate kinase (r_0796), EC 2.7.4.6
   ATP + dADP → ADP + dATP  (cytoplasm)
   Genes: YNK1
   KEGG R01137; MetaNetX MNXR101940

5. dATP deamination (r_1723)
   dATP + H+ + H2O → ammonium + dITP  (cytoplasm)
   MetaNetX MNXR97174

6. nucleoside diphosphate kinase (r_0802), EC 2.7.4.6
   ATP + dIDP ⇌ ADP + dITP  (cytoplasm)
   Genes: YNK1
   KEGG R03530; MetaNetX MNXR101934

7. Inosine triphosphate pyrophosphatase (ITPase) (Inosine triphosphatase) (EC 3.6.1.9) (Hydroxylaminopurine sensitivity protein 1) (Non-canonical purine NTP pyrophosphatase) (Non-standard purine NTP pyrophosphatase) (Nucleoside-triphosphate diphosphatase) (Nucleoside-triphosphate pyrophosphatase) (NTPase) (r_4266)
   dATP + H2O → dAMP + diphosphate + H+  (cytoplasm)
   Genes: HAM1
   Note: added after new annotation (PR #142)

8. Endopolyphosphatase (EC 3.6.1.10) (Deoxyadenosine triphosphate phosphohydrolase) (dATP phosphohydrolase) (EC 3.6.1.-) (Exopolyphosphatase) (EC 3.6.1.11) (Phosphate metabolism protein 5) (r_4335)
   dATP + H2O → dADP + H+ + phosphate  (cytoplasm)
   Genes: PPN1
   Note: added after new annotation (PR #142)

9. dADP deamination (r_1725)
   dADP + H+ + H2O → ammonium + dIDP  (cytoplasm)

10. 3',5'-cyclic-nucleotide phosphodiesterase (r_0035), EC 3.1.4.53
   3',5'-cyclic IMP + H2O → H+ + IMP  (cytoplasm)
   Genes: PDE2
   MetaNetX MNXR136083

11. adenylosuccinate synthase (r_0153), EC 6.3.4.4
   GTP + IMP + L-aspartate → adenylo-succinate + GDP + 2 H+ + phosphate  (cytoplasm)
   Genes: ADE12
   KEGG R01135; MetaNetX MNXR95495

12. adenylosuccinate lyase (r_0152), EC 4.3.2.2
   adenylo-succinate ⇌ AMP + fumarate  (cytoplasm)
   Genes: ADE13
   KEGG R01083; MetaNetX MNXR95493

13. IMP dehydrogenase (r_0565), EC 1.1.1.205
   H2O + IMP + NAD → H+ + NADH + xanthosine-5-phosphate  (cytoplasm)
   Genes: IMD2 or IMD3 or IMD4
   Evidence: PMID 11003640
   KEGG R01130; MetaNetX MNXR100830

14. GMP synthase (r_0514), EC 6.3.5.2
   ATP + H2O + L-glutamine + xanthosine-5-phosphate → AMP + diphosphate + GMP + 2 H+ + L-glutamate  (cytoplasm)
   Genes: GUA1
   KEGG R01231; MetaNetX MNXR100384

15. guanylate kinase (r_0528), EC 2.7.4.8
   ATP + GMP → ADP + GDP  (cytoplasm)
   Genes: GUK1
   KEGG R00332; MetaNetX MNXR100144

16. 5'-nucleotidase (XMP) (r_1620)
   H2O + xanthosine-5-phosphate → phosphate + xanthosine  (cytoplasm)
   KEGG R02719; MetaNetX MNXR102029

17. inosine monophosphate cyclohydrolase (r_0570), EC 2.1.2.3, 3.5.4.10
   phosphoribosyl-formamido-carboxamide ⇌ H2O + IMP  (cytoplasm)
   Genes: ADE16 or ADE17
   KEGG R01127; MetaNetX MNXR100783

18. 3',5'-cyclic-nucleotide phosphodiesterase (r_0037), EC 3.1.4.53
   3',5'-cyclic CMP + H2O → CMP + H+  (cytoplasm)
   Genes: PDE2
   MetaNetX MNXR136082

19. adenylate cyclase (r_0147), EC 4.6.1.1
   ATP → 3',5'-cyclic AMP + diphosphate  (cytoplasm)
   Genes: CYR1
   KEGG R00089; MetaNetX MNXR95444

20. 3',5'-cyclic-nucleotide phosphodiesterase (r_0033), EC 3.1.4.17, 3.1.4.53
   3',5'-cyclic AMP + H2O → AMP + H+  (cytoplasm)
   Genes: PDE1 or PDE2
   KEGG R00191; MetaNetX MNXR95886

21. adenylate kinase (r_0148), EC 2.7.4.3
   AMP + ATP → 2 ADP  (cytoplasm)
   Genes: FAP7 or ADK1
   KEGG R00127; MetaNetX MNXR95450

22. allantoinase, reaction (r_0190), EC 3.5.2.5
   allantoin + H2O ⇌ allantoate + H+  (cytoplasm)
   Genes: DAL1
   Evidence: PMID 4604238
   KEGG R02424; MetaNetX MNXR95769

23. ATP adenylyltransferase (r_0223), EC 2.7.7.5, 2.7.7.53
   ADP + GTP + H+ → P1-(5'-adenosyl),P4-(5'-guanosyl) tetraphosphate + phosphate  (cytoplasm)
   Genes: APA1
   MetaNetX MNXR136085

24. ATP adenylyltransferase (r_0224), EC 2.7.7.5, 2.7.7.53
   GDP + GTP + H+ → P(1),P(4)-bis(5'-guanosyl) tetraphosphate + phosphate  (cytoplasm)
   Genes: APA1
   MetaNetX MNXR96127

25. nucleoside diphosphatase (r_0788), EC 3.6.1.5
   ADP + H2O → AMP + H+ + phosphate  (cytoplasm)
   Genes: YND1
   Evidence: PMID 10409709
   KEGG R00122; MetaNetX MNXR96129

26. nucleoside diphosphatase (r_0789), EC 3.6.1.5
   GDP + H2O → GMP + H+ + phosphate  (cytoplasm)
   Genes: YND1
   Evidence: PMID 10409709
   KEGG R00328; MetaNetX MNXR101928

27. nucleoside diphosphate kinase (r_0800), EC 2.7.4.6
   ATP + GDP → ADP + GTP  (cytoplasm)
   Genes: YNK1
   KEGG R00330; MetaNetX MNXR96119

28. nucleoside triphosphatase (r_0804), EC 3.6.1.5
   GTP + H2O → GDP + H+ + phosphate  (cytoplasm)
   Genes: FUN12 or DNM1 or YND1
   Evidence: PMID 10409709
   KEGG R00335; MetaNetX MNXR102043

29. phosphoribosylpyrophosphate amidotransferase (r_0915), EC 2.4.2.14
   H2O + L-glutamine + PRPP → 5-phosphoribosylamine + diphosphate + L-glutamate  (cytoplasm)
   Genes: ADE4
   KEGG R01072; MetaNetX MNXR100287

30. phosphoribosylglycinamidine synthetase (r_0914), EC 6.3.3.1, 6.3.4.13
   5-phosphoribosylamine + ATP + L-glycine → 5-phospho-ribosyl-glycineamide + ADP + H+ + phosphate  (cytoplasm)
   Genes: ADE57
   KEGG R04144; MetaNetX MNXR103139

31. glycinamide ribotide transformylase (r_0499), EC 2.1.2.2
   10-formyl-THF + 5-phospho-ribosyl-glycineamide → 5'-phosphoribosyl-N-formylglycineamide + H+ + THF  (cytoplasm)
   Genes: ADE8
   KEGG R04325; MetaNetX MNXR99623

32. 5'-phosphoribosylformyl glycinamidine synthetase (r_0079), EC 6.3.5.3
   5'-phosphoribosyl-N-formylglycineamide + ATP + H2O + L-glutamine → 5'-phosphoribosyl-N-formylglycineamidine + ADP + H+ + L-glutamate + phosphate  (cytoplasm)
   Genes: ADE6
   KEGG R04463; MetaNetX MNXR108904

33. phopshoribosylaminoimidazole synthetase (r_0855), EC 6.3.3.1, 6.3.4.13
   5'-phosphoribosyl-N-formylglycineamidine + ATP → 5'-phosphoribosyl-5-aminoimidazole + ADP + H+ + phosphate  (cytoplasm)
   Genes: ADE57
   KEGG R04208; MetaNetX MNXR139261
   Note: MetaNetX ID curated (PR #220) | alternative MetaNetX ID MNXR108734 (PR #220) | model.S(601,678) curated (PR #222)

34. phosphoribosylaminoimidazole-carboxylase (r_0911), EC 4.1.1.21
   5'-phosphoribosyl-5-aminoimidazole + CO2 → H+ + phosphoribosyl-carboxy-aminoimidazole  (cytoplasm)
   Genes: ADE2
   KEGG R04209; MetaNetX MNXR108735
   Note: alternative MetaNetX ID MNXR136160 (PR #220) | KEGG ID curated (PR #220) | alternative KEGG ID "R07404, R7405" (PR #220) | model.S(288,700) curated (PR #222) | model.S(324,700) curated (PR #222) | model.S(610,700) curated (PR #222) | model.S(1035,700) curated (PR #222)

35. phosphoribosyl amino imidazolesuccinocarbozamide synthetase (r_0908), EC 6.3.2.6
   ATP + L-aspartate + phosphoribosyl-carboxy-aminoimidazole → 5'-phosphoribosyl-4-(N-succinocarboxamide)-5-aminoimidazole + ADP + 2 H+ + phosphate  (cytoplasm)
   Genes: ADE1
   KEGG R04591; MetaNetX MNXR108987
   Note: model.S(601,697) curated (PR #222)

36. adenylosuccinate lyase (AICAR) (r_0151), EC 4.3.2.2
   5'-phosphoribosyl-4-(N-succinocarboxamide)-5-aminoimidazole → AICAR + fumarate  (cytoplasm)
   Genes: ADE13
   KEGG R04559; MetaNetX MNXR108966

37. phosphoribosylaminoimidazolecarboxamide formyltransferase (r_0912), EC 2.1.2.3, 3.5.4.10
   10-formyl-THF + AICAR ⇌ phosphoribosyl-formamido-carboxamide + THF  (cytoplasm)
   Genes: ADE16 or ADE17
   KEGG R04560; MetaNetX MNXR95639

38. guanosine phosphorylase (r_0950), EC 2.4.2.1
   guanosine + phosphate ⇌ alpha-D-ribose 1-phosphate(2-) + guanine  (mitochondrion)
   Genes: PNP1
   Evidence: PMID 23670538
   KEGG R02147; MetaNetX MNXR103345

39. inosine phosphorylase (r_0951), EC 2.4.2.1
   inosine + phosphate ⇌ alpha-D-ribose 1-phosphate(2-) + hypoxanthine  (cytoplasm)
   Genes: PNP1
   Evidence: PMID 23670538
   KEGG R01863; MetaNetX MNXR103347

40. guanosine phosphorylase (r_0949), EC 2.4.2.1
   guanosine + phosphate ⇌ alpha-D-ribose 1-phosphate(2-) + guanine  (cytoplasm)
   Genes: PNP1
   Evidence: PMID 23670538
   KEGG R02147; MetaNetX MNXR103345

41. adenosine phosphorylase (r_4749), EC 2.4.2.1
   adenosine + phosphate ⇌ adenine + alpha-D-ribose 1-phosphate(2-)  (cytoplasm)
   Genes: PNP1
   Rhea 27642; KEGG R01561; MetaNetX MNXR133777
   Note: New rxns from databases curation (PR #304)

42. guanine deaminase (r_0526), EC 3.5.4.3
   guanine + H+ + H2O → 9H-xanthine + ammonium  (cytoplasm)
   Genes: GUD1
   Evidence: PMID 15565584
   KEGG R01676; MetaNetX MNXR100464

43. deoxyguanosine phosphorylase (r_4758), EC 2.4.2.1
   2'-deoxyguanosine + phosphate ⇌ guanine + 2-deoxy-D-ribose 1-phosphate  (cytoplasm)
   Genes: PNP1
   Rhea 27738; KEGG R01969; MetaNetX MNXR146176
   Note: New rxns from databases curation (PR #304)

44. ribonucleoside-triphosphate reductase (ATP) (r_0970)
   ATP + H+ + TRX1 → dATP + H2O + TRX1 disulphide  (cytoplasm)
   Genes: TRX2
   KEGG R02014; MetaNetX MNXR104070
   Note: alternative MetaNetX ID MNXR137376 (PR #220) | model.S(601,741) curated (PR #222)

45. ribonucleoside-triphosphate reductase (GTP) (r_0972)
   GTP + H+ + TRX1 → dGTP + H2O + TRX1 disulphide  (cytoplasm)
   Genes: TRX2
   KEGG R02020; MetaNetX MNXR104073
   Note: alternative MetaNetX ID MNXR137377 (PR #220) | model.S(601,743) curated (PR #222)

46. nucleoside-triphosphatase (dGTP) (r_1975)
   dGTP + H2O → dGDP + H+ + phosphate  (cytoplasm)
   MetaNetX MNXR102044

47. deoxyguanylate kinase (dGMP:ATP) (r_0330), EC 2.7.4.8
   ATP + dGMP ⇌ ADP + dGDP  (cytoplasm)
   Genes: GUK1
   KEGG R02090; MetaNetX MNXR97320

48. nucleoside diphosphate kinase (r_0798), EC 2.7.4.6
   ATP + dGDP → ADP + dGTP  (cytoplasm)
   Genes: YNK1
   KEGG R01857; MetaNetX MNXR96118

49. 2'-Deoxyguanosine 5'-triphosphate diphosphohydrolase (r_4267), EC 3.6.1.9
   dGTP + H2O → dGMP + diphosphate + H+  (cytoplasm)
   Genes: HAM1
   KEGG R01855; MetaNetX MNXR102049
   Note: added after new annotation (PR #142)

50. nucleoside-diphosphatase (dGDP) (r_1974)
   dGDP + H2O → dGMP + H+ + phosphate  (cytoplasm)
   MetaNetX MNXR101929

51. ribonucleotide reductase (r_0974), EC 1.17.4.1
   ADP + H+ + TRX1 → dADP + H2O + TRX1 disulphide  (cytoplasm)
   Genes: RNR1 or RNR4 or RNR3 or RNR2
   KEGG R02017; MetaNetX MNXR104060
   Note: alternative MetaNetX ID MNXR137337 (PR #220) | model.S(601,745) curated (PR #222)

52. ribonucleotide reductase (r_0975), EC 1.17.4.1
   ADP + H+ + TRX1 → dADP + H2O + TRX1 disulphide  (nucleus)
   Genes: RNR1 or RNR4 or RNR3 or RNR2
   KEGG R02017; MetaNetX MNXR104060
   Note: alternative MetaNetX ID MNXR137337 (PR #220) | model.S(607,746) curated (PR #222)

53. ribonucleotide reductase (r_0978), EC 1.17.4.1
   GDP + H+ + TRX1 → dGDP + H2O + TRX1 disulphide  (cytoplasm)
   Genes: RNR1 or RNR4 or RNR3 or RNR2
   KEGG R02019; MetaNetX MNXR104062
   Note: alternative MetaNetX ID MNXR137338 (PR #220) | model.S(601,749) curated (PR #222)

54. ribonucleotide reductase (r_0979), EC 1.17.4.1
   GDP + H+ + TRX1 → dGDP + H2O + TRX1 disulphide  (nucleus)
   Genes: RNR1 or RNR4 or RNR3 or RNR2
   KEGG R02019; MetaNetX MNXR104062
   Note: alternative MetaNetX ID MNXR137338 (PR #220) | model.S(607,750) curated (PR #222)

55. 5'-nucleotidase (AMP) (r_1613)
   AMP + H2O → adenosine + phosphate  (cytoplasm)
   KEGG R00183; MetaNetX MNXR102037

56. adenosine kinase (r_0142), EC 2.7.1.20
   adenosine + ATP → ADP + AMP + H+  (cytoplasm)
   Genes: ADO1
   KEGG R00185; MetaNetX MNXR95456

57. ATP deamination (r_1722)
   ATP + H+ + H2O → ammonium + ITP  (cytoplasm)
   KEGG R00088; MetaNetX MNXR96130

58. nucleoside triphosphatase (r_0807), EC 3.6.1.5
   H2O + ITP → H+ + IDP + phosphate  (cytoplasm)
   Genes: YND1
   KEGG R00719; MetaNetX MNXR100892

59. nucleoside diphosphatase (r_0793), EC 3.6.1.5
   H2O + IDP → H+ + IMP + phosphate  (cytoplasm)
   Genes: YND1
   KEGG R00961; MetaNetX MNXR100807

60. nucleoside diphosphate kinase (r_0801), EC 2.7.4.6
   ATP + IDP → ADP + ITP  (cytoplasm)
   Genes: YNK1
   KEGG R00722; MetaNetX MNXR101941

61. ADP deamination (r_1724)
   ADP + H+ + H2O → ammonium + IDP  (cytoplasm)
   KEGG R00123; MetaNetX MNXR106399

62. insosine kinase (r_1850)
   ATP + inosine → ADP + H+ + IMP  (cytoplasm)
   KEGG R01131; MetaNetX MNXR100845

63. ADP-ribose 1''-phosphate phosphatase (EC 3.1.3.84) (EC 3.2.2.-) ([Protein ADP-ribosylglutamate] hydrolase) (r_4157)
   H2O + ADP-D-ribose 1''-phosphate ⇌ phosphate + ADP-ribose  (cytoplasm)
   Genes: POA1 or PDL32
   Note: added after new annotation (PR #142)

64. ADP-ribose pyrophosphatase (EC 3.6.1.13) (ADP-ribose diphosphatase) (ADP-ribose phosphohydrolase) (Adenosine diphosphoribose pyrophosphatase) (ADPR-PPase) (r_4160)
   H2O + ADP-ribose ⇌ AMP + 2 H+ + D-ribofuranose 5-phosphate  (cytoplasm)
   Genes: YSA1
   Note: added after new annotation (PR #142)

65. nucleoside-triphosphate diphosphohydrolase (r_4265), EC 3.6.1.9
   H2O + ribonucleoside 5'-triphosphate → diphosphate + H+ + ribonucleoside 5'-phosphate  (cytoplasm)
   Genes: HAM1
   KEGG R01532; MetaNetX MNXR107043
   Note: added after new annotation (PR #142)

66. dTTP diphosphohydrolase (r_4268), EC 3.6.1.9
   dTTP + H2O → diphosphate + dTMP + H+  (cytoplasm)
   Genes: HAM1
   KEGG R11323; MetaNetX MNXR97809
   Note: added after new annotation (PR #142)

67. Inosine triphosphate pyrophosphatase (ITPase) (Inosine triphosphatase) (EC 3.6.1.9) (Hydroxylaminopurine sensitivity protein 1) (Non-canonical purine NTP pyrophosphatase) (Non-standard purine NTP pyrophosphatase) (Nucleoside-triphosphate diphosphatase) (Nucleoside-triphosphate pyrophosphatase) (NTPase) (r_4269)
   H2O + 2'-deoxyribonucleoside 5'-triphosphate ⇌ diphosphate + H+ + 2'-deoxyribonucleoside 5'-phosphate  (cytoplasm)
   Genes: HAM1
   Note: added after new annotation (PR #142)

68. Polyphosphate phosphohydrolase (r_4333), EC 3.6.1.10, 3.6.1.-, 3.6.1.11
   H2O + polyphosphate ⇌ H+ + 2 phosphate  (cytoplasm)
   Genes: PPX1 or PPN1
   KEGG R03042; MetaNetX MNXR107906
   Note: added after new annotation (PR #142)

69. Guanosine 3'-phosphate phosphohydrolase (r_4347), EC 3.1.3.6
   H2O + 3'-GMP → guanosine + phosphate  (cytoplasm)
   KEGG R02148; MetaNetX MNXR94936
   Note: added after the Biolog update (PR #149); rhea:27862;3'-GMP_P Source

70. guanosine kinase (r_1821)
   ATP + guanosine → ADP + GMP + H+  (cytoplasm)
   KEGG R01228; MetaNetX MNXR100432

71. adenosine 3'-phosphate phosphohydrolase (r_4376), EC 3.1.3.6
   H2O + 3'-AMP → adenosine + phosphate  (cytoplasm)
   KEGG R01562; MetaNetX MNXR94935
   Note: added after the Biolog update (PR #149); rhea:27898;3'-AMP_P Source

72. Triphosphate phosphohydrolase (r_4403), EC 3.6.1.25
   H2O + triphosphate → diphosphate + phosphate  (cytoplasm)
   Genes: PPX1 or PPN1
   KEGG R00138; MetaNetX MNXR103069
   Note: added after the Biolog update (PR #149); rhea:14157;triphosphate_P Source

73. cyclic phosphodiesterase (r_4412), EC 3.1.4.37
   H2O + 2',3'-cyclic GMP → H+ + guanosine 2'-monophosphate  (cytoplasm)
   Genes: CPD1
   MetaNetX MNXR117325
   Note: added after the Biolog update (PR #149); rhea:37211;guanosine 2'-monophosphate_P Source

74. alkaline phosphatase (r_4345), EC 3.1.3.-
   H2O + guanosine 2'-monophosphate → guanosine + phosphate  (cytoplasm)
   MetaNetX MNXR118732
   Note: added after the Biolog update (PR #149); metacyc:RXN-14512;guanosine 2'-monophosphate_P Source

75. alkaline phosphatase (r_4495), EC 3.1.3.-
   adenosine 2'-phosphate + H2O → adenosine + phosphate  (cytoplasm)
   MetaNetX MNXR118733
   Note: added after the Biolog update (PR #149); rhea:37343;adenosine 2'-phosphate_P Source

76. guanylate cyclase (r_4766), EC 4.6.1.2
   GTP → 3',5'-cyclic GMP + diphosphate  (cytoplasm)
   Genes: CYR1
   Rhea 13665; KEGG R00434; MetaNetX MNXR189648
   Note: New rxns from databases curation (PR #304)

77. 3',5'-cyclic-nucleotide phosphodiesterase (r_0036), EC 3.1.4.53
   3',5'-cyclic GMP + H2O → GMP + H+  (cytoplasm)
   Genes: PDE2
   KEGG R01234; MetaNetX MNXR100078

Genes: PDE1, PDE2, ADE6, ADO1, CYR1, FAP7, ADK1, ADE13, ADE12, DAL1, APA1, GUK1, ADE8, GUA1, GUD1, IMD2, IMD3, IMD4, ADE16, ADE17, YND1, YNK1, FUN12, DNM1, ADE57, ADE1, ADE2, ADE4, PNP1, TRX2, RNR1, RNR4, RNR3, RNR2, POA1, PDL32, YSA1, HAM1, PPX1, PPN1, CPD1